Fatty acid degradation in Saccharomyces cerevisiae S288C
Subsystem of Model Exported from COBRA Toolbox (hongzhonglu/yeast_GEM_multi_omics_analysis), a genome-scale metabolic model of Saccharomyces cerevisiae S288C. It holds 21 reactions and 6 genes.

1. acetyl-CoA C-acetyltransferase (r_0104)
   2 acetyl-CoA ⇌ acetoacetyl-CoA + CoA  (cytoplasm)
   Genes: ERG10

2. acyl-CoA oxidase (palmitoleoyl-CoA) (r_2242)
   4 H+ + oxygen + palmitoleoyl-CoA(4-) → hydrogen peroxide + trans-2,cis-9-hexadecadienoyl-CoA  (cytoplasm)
   Genes: POX1
   Note: model.S(608,936) curated (PR #222)

3. 2-enoyl-CoA hydratase (3-hydroxy-cis-hexadec-9-enoyl-CoA) (r_2260)
   H2O + trans-2,cis-9-hexadecadienoyl-CoA → (R)-3-hydroxy-cis-hexadec-9-enoyl-CoA  (cytoplasm)
   Genes: FOX2

4. 3-hydroxyacyl-CoA dehydrogenase (3-oxo-cis-hexadec-9-enoyl-CoA) (r_2277)
   NAD + (R)-3-hydroxy-cis-hexadec-9-enoyl-CoA → H+ + NADH + 3-oxo-cis-hexadec-9-enoyl-CoA  (cytoplasm)
   Genes: FOX2

5. acetyl-CoA C-acyltransferase (cis-tetradec-7-enoyl-CoA) (r_2289)
   CoA + 3-oxo-cis-hexadec-9-enoyl-CoA → acetyl-CoA + cis-tetradec-7-enoyl-CoA  (cytoplasm)
   Genes: POT1

6. acyl-CoA oxidase (cis-tetradec-7-enoyl-CoA) (r_2243)
   oxygen + cis-tetradec-7-enoyl-CoA → hydrogen peroxide + trans-2,cis-7-tetradecadienoyl-CoA  (cytoplasm)
   Genes: POX1

7. 2-enoyl-CoA hydratase (3-hydroxy-cis-tetradec-7-enoyl-CoA) (r_2261)
   H2O + trans-2,cis-7-tetradecadienoyl-CoA → (R)-3-hydroxy-cis-tetradec-7-enoyl-CoA  (cytoplasm)
   Genes: FOX2

8. 3-hydroxyacyl-CoA dehydrogenase (3-oxo-cis-tetradec-7-enoyl-CoA) (r_2278)
   NAD + (R)-3-hydroxy-cis-tetradec-7-enoyl-CoA → H+ + NADH + 3-oxo-cis-tetradec-7-enoyl-CoA  (cytoplasm)
   Genes: FOX2

9. acetyl-CoA C-acyltransferase (cis-dodec-5-enoyl-CoA) (r_2290)
   CoA + 3-oxo-cis-tetradec-7-enoyl-CoA → acetyl-CoA + cis-dodec-5-enoyl-CoA  (cytoplasm)
   Genes: POT1

10. acyl-CoA oxidase (cis-dodec-5-enoyl-CoA) (r_2244)
   oxygen + cis-dodec-5-enoyl-CoA → hydrogen peroxide + trans-2,cis-5-dodecadienoyl-CoA  (cytoplasm)
   Genes: POX1

11. 2-enoyl-CoA hydratase (3-hydroxy-cis-dodec-5-enoyl-CoA) (r_2262)
   H2O + trans-2,cis-5-dodecadienoyl-CoA → (R)-3-hydroxy-cis-dodec-5-enoyl-CoA  (cytoplasm)
   Genes: FOX2

12. 3-hydroxyacyl-CoA dehydrogenase (3-oxo-cis-dodec-5-enoyl-CoA) (r_2279)
   NAD + (R)-3-hydroxy-cis-dodec-5-enoyl-CoA → H+ + NADH + 3-oxo-cis-dodec-5-enoyl-CoA  (cytoplasm)
   Genes: FOX2

13. acetyl-CoA C-acyltransferase (cis-dec-3-enoyl-CoA) (r_2291)
   CoA + 3-oxo-cis-dodec-5-enoyl-CoA → acetyl-CoA + cis-dec-3-enoyl-CoA  (cytoplasm)
   Genes: POT1

14. delta3,delta2-enoyl-CoA isomerase (cis-dec-3-enoyl-CoA) (r_2295)
   cis-dec-3-enoyl-CoA → 4 H+ + trans-dec-2-enoyl-CoA  (cytoplasm)
   Genes: ECI1
   Note: model.S(608,989) curated (PR #222)

15. delta3,delta2-enoyl-CoA isomerase (trans-2,cis-5-dodecadienoyl-CoA) (r_2296)
   trans-2,cis-5-dodecadienoyl-CoA → trans-3,cis-5-dodecadienoyl-CoA  (cytoplasm)
   Genes: ECI1

16. delta(3,5)-delta(2,4)-dienoyl-CoA isomerase (trans-3,cis-5-dodecadienoyl-CoA) (r_2301)
   trans-3,cis-5-dodecadienoyl-CoA → trans-2,trans-4-dodecadienoyl-CoA  (cytoplasm)
   Genes: DCI1

17. delta3,delta2-enoyl-CoA isomerase (trans-dodec-3-enoyl-CoA) (r_2297)
   trans-dodec-3-enoyl-CoA → 4 H+ + trans-dodec-2-enoyl-CoA  (cytoplasm)
   Genes: ECI1
   Note: model.S(608,991) curated (PR #222)

18. delta3,delta2-enoyl-CoA isomerase (cis-dodec-3-enoyl-CoA) (r_2298)
   cis-dodec-3-enoyl-CoA → 4 H+ + trans-dodec-2-enoyl-CoA  (cytoplasm)
   Genes: ECI1
   Note: model.S(608,992) curated (PR #222)

19. delta3,delta2-enoyl-CoA isomerase (trans-2,cis-5-tetradecadienoyl-CoA) (r_2299)
   trans-2,cis-5-tetradecadienoyl-CoA → trans-3,cis-5-tetradecadienoyl-CoA  (cytoplasm)
   Genes: ECI1

20. delta(3,5)-delta(2,4)-dienoyl-CoA isomerase (trans-3,cis-5-tetradecadienoyl-CoA) (r_2302)
   trans-3,cis-5-tetradecadienoyl-CoA → trans-2,trans-4-tetradecadienoyl-CoA  (cytoplasm)
   Genes: DCI1

21. delta3,delta2-enoyl-CoA isomerase (trans-tetradec-3-enoyl-CoA) (r_2300)
   trans-tetradec-3-enoyl-CoA → 4 H+ + trans-tetradec-2-enoyl-CoA  (cytoplasm)
   Genes: ECI1
   Note: model.S(608,994) curated (PR #222)

Genes: ERG10, POX1, FOX2, POT1, ECI1, DCI1